Cardiolipin Biosynthesis CL(20:2(11Z,14Z)/16:0/22:6(4Z,7Z,10Z,13Z,16Z,19Z)/16:0) (SMP0661326)

Organism: Rattus norvegicus
Category: Metabolite Pathway / Metabolic
Propagated by homology from SMP0220793

Description:
Cardiolipin (CL) is an important component of the inner mitochondrial membrane where it constitutes about 20% of the total lipid composition. It is essential for the optimal function of numerous enzymes that are involved in mitochondrial energy metabolism (Wikipedia). Cardiolipin biosynthesis occurs mainly in the mitochondria, but there also exists an alternative synthesis route for CDP-diacylglycerol that takes place in the endoplasmic reticulum. This second route may supplement this pathway. All membrane-localized enzymes are coloured dark green in the image. First, dihydroxyacetone phosphate (or glycerone phosphate) from glycolysis is used by the cytosolic enzyme glycerol-3-phosphate dehydrogenase [NAD(+)] to synthesize sn-glycerol 3-phosphate. Second, the mitochondrial outer membrane enzyme glycerol-3-phosphate acyltransferase esterifies an acyl-group to the sn-1 position of sn-glycerol 3-phosphate to form 1-acyl-sn-glycerol 3-phosphate (lysophosphatidic acid or LPA). Third, the enzyme 1-acyl-sn-glycerol-3-phosphate acyltransferase converts LPA into phosphatidic acid (PA or 1,2-diacyl-sn-glycerol 3-phosphate) by esterifying an acyl-group to the sn-2 position of the glycerol backbone. PA is then transferred to the inner mitochondrial membrane to continue cardiolipin synthesis. Fourth, magnesium-dependent phosphatidate cytidylyltransferase catalyzes the conversion of PA into CDP-diacylglycerol. Fifth, CDP-diacylglycerol--glycerol-3-phosphate 3-phosphatidyltransferase synthesizes phosphatidylglycerophosphate (PGP). Sixth, phosphatidylglycerophosphatase and protein-tyrosine phosphatase dephosphorylates PGP to form phosphatidylglycerol (PG). Last, cardiolipin synthase catalyzes the synthesis of cardiolipin by transferring a phosphatidyl group from a second CDP-diacylglycerol to PG. It requires a divalent metal cation cofactor.

References:
PMID 15057822, PMID 22673903, PMID 15489334, PMID 15632090